One subsystem of blankName (kaist-sbml/BtaSBML2964), a genome-scale metabolic model of Homo sapiens: 17 reactions and 14 genes.

1. MAR03240, EC 1.3.8.7, 1.3.8.8, 1.3.8.9, 1.3.99.-
   (13Z)-eicosenoyl-CoA + FAD => FADH2 + trans,cis-2,13-eicosadienoyl-CoA  (mitochondria)
   Genes: ACADVL or ACADL or ACADM or ACAD9

2. MAR03241, EC 4.2.1.17
   H2O + trans,cis-2,13-eicosadienoyl-CoA => 3(S)-hydroxy-13-cis-eicosenoyl-CoA  (mitochondria)
   Genes: HADHA and EHHADH and ECHS1

3. MAR03242, EC 1.1.1.35, 1.1.1.211
   3(S)-hydroxy-13-cis-eicosenoyl-CoA + NAD+ => 3-oxo-13-cis-eicosenoyl-CoA + H+ + NADH  (mitochondria)
   Genes: HSD17B10 and HADHA and HADH

4. MAR03243, EC 2.3.1.16, 1.1.1.211
   3-oxo-13-cis-eicosenoyl-CoA + CoA => acetyl-CoA + cis-vaccenoyl-CoA  (mitochondria)
   Genes: HADHA and HADHB and ACAA2

5. MAR03244, EC 1.3.8.7, 1.3.8.8, 1.3.8.9, 1.3.99.-
   cis-vaccenoyl-CoA + FAD => FADH2 + trans,cis-octadeca-2,11-dienoyl-CoA  (mitochondria)
   Genes: ACADVL or ACADL or ACADM or ACAD9

6. MAR03245, EC 4.2.1.17
   H2O + trans,cis-octadeca-2,11-dienoyl-CoA => (S)-3-hydroxy-11-cis-octadecenoyl-CoA  (mitochondria)
   Genes: HADHA and EHHADH and ECHS1

7. MAR03246, EC 1.1.1.35, 1.1.1.211
   (S)-3-hydroxy-11-cis-octadecenoyl-CoA + NAD+ => 3-oxo-11-cis-octadecenoyl-CoA + H+ + NADH  (mitochondria)
   Genes: HSD17B10 and HADHA and HADH

8. MAR03247, EC 2.3.1.16, 1.1.1.211
   3-oxo-11-cis-octadecenoyl-CoA + CoA => acetyl-CoA + palmitoleoyl-CoA  (mitochondria)
   Genes: HADHA and HADHB and ACAA2

9. MAR03250, EC 1.3.8.7, 1.3.8.8, 1.3.8.9, 1.3.99.-
   FAD + palmitoleoyl-CoA => FADH2 + trans,cis-hexadeca-2,9-dienoyl-CoA  (mitochondria)
   Genes: ACADVL or ACADL or ACADM or ACAD9
   Evidence: PMID 1047780, 8973539, 11135616

10. MAR03252, EC 4.2.1.17
   H2O + trans,cis-hexadeca-2,9-dienoyl-CoA => (S)-3-hydroxypalmitoleoyl-CoA  (mitochondria)
   Genes: HADHA and EHHADH and ECHS1
   Evidence: PMID 9920399, 10407780, 9568246, 7923814

11. MAR03254, EC 1.1.1.35, 1.1.1.211
   (S)-3-hydroxypalmitoleoyl-CoA + NAD+ => 3-oxopalmitoleoyl-CoA + H+ + NADH  (mitochondria)
   Genes: HSD17B10 and HADHA and HADH
   Evidence: PMID 7923814, 8319713, 11427448, 9920399

12. MAR03256, EC 2.3.1.16, 1.1.1.211
   3-oxopalmitoleoyl-CoA + CoA => (7Z)-tetradecenoyl-CoA + acetyl-CoA  (mitochondria)
   Genes: HADHA and HADHB and ACAA2
   Evidence: PMID 7923814, 9920399, 9568246

13. MAR03258, EC 1.3.8.7, 1.3.8.8, 1.3.8.9, 1.3.99.-
   (7Z)-tetradecenoyl-CoA + FAD => FADH2 + trans,cis-myristo-2,7-dienoyl-CoA  (mitochondria)
   Genes: ACADVL or ACADL or ACADM or ACAD9
   Evidence: PMID 1047780, 8973539, 11135616

14. MAR03260, EC 4.2.1.17
   H2O + trans,cis-myristo-2,7-dienoyl-CoA => cis-(3S)-hydroxytetradec-7-enoyl-CoA  (mitochondria)
   Genes: HADHA and EHHADH and ECHS1
   Evidence: PMID 9568246, 7923814, 9920399, 10407780

15. MAR03262, EC 1.1.1.35, 1.1.1.211
   cis-(3S)-hydroxytetradec-7-enoyl-CoA + NAD+ => 3-oxomyrist-7-enoyl-CoA + H+ + NADH  (mitochondria)
   Genes: HSD17B10 and HADHA and HADH
   Evidence: PMID 8319713, 11427448, 9920399, 7923814

16. MAR03264, EC 2.3.1.16, 1.1.1.211
   3-oxomyrist-7-enoyl-CoA + CoA => (5Z)-dodecenoyl-CoA + acetyl-CoA  (mitochondria)
   Genes: HADHA and HADHB and ACAA2
   Evidence: PMID 9920399, 9568246, 7923814

17. 3-cis-Dodecenoyl-CoA delta3-cis-delta2-trans-isomerase, EC 5.3.3.8, 5.3.3.-
   (2E)-dodecenoyl-CoA <=> (5Z)-dodecenoyl-CoA  (mitochondria)
   Genes: ECH1 or ECI1 or ECI2
   Evidence: PMID 8486162

Subsystem: Beta oxidation of unsaturated fatty acids (n-7) (mitochondrial)